L_lactis_310 (DriesClose/Validation-PaRMMoSaHN): mono-trans, poly-cis decaprenyl phosphate biosynthesis
Organism: an organism or community that the file does not name
5 reactions and 3 genes.

- Isopentenyldiphosphate <=> DMAPP in the cytosol. Isopentenyl-diphosphate delta3-delta2-isomerase (EC 5.3.3.2), encoded by MAHDIM_02665.
- Isopentenyldiphosphate + DMAPP <=> PPi + H+ + Geranyldiphosphate in the cytosol. Dimethylallyl-diphosphate:isopentenyl-diphosphate (EC 2.5.1.1), encoded by MAHDIM_05035.
- H+ + Isopentenyldiphosphate + Geranyldiphosphate => PPi + (2Z,6E)-Farnesyl diphosphate in the cytosol. Z-farnesyl diphosphate synthase (EC 2.5.1.68), no gene assigned.
- 7 Isopentenyldiphosphate + (2Z,6E)-Farnesyl diphosphate => 7 PPi + 9 H+ + (2Z,6Z,10Z,14Z,18Z,22Z,26Z,30Z,34E)-Decaprenyl diphosphate in the cytosol. (2Z,6E)-farnesyl-diphosphate:isopentenyl-diphosphate farnesylcistransferase (adding 7 isopentenyl units) (EC 2.5.1.86), encoded by MAHDIM_12140.
- Isopentenyl phosphate <=> DMAP in the cytosol. Isopentenyl phosphate isomerase (EC 5.3.3.2), encoded by MAHDIM_02665.